Aromatic Compounds Degradation, Nicotinic acid pathway in an organism or community that the file does not name
Subsystem of SRR9219823.asm1 (Gibbons-Lab/2021_microbiome_course_data), a genome-scale metabolic model of an organism or community that the file does not name. It holds 6 reactions and 3 genes.
The model file names no subsystems; reactions are grouped by the subsystem or pathway that their identifiers have in BiGG, VMH, KEGG or MetaCyc, so a group may be only a fragment of its pathway.

1. Nicotinic acid 6 Hydroxylase (NACHY)
   Nicotinate + 0.5 O2 => 6-Hydroxynicotinate  (cytosol)
   Genes: k141_82_29 and k141_82_31

2. 6 hydroxynicotinic acid monooxygenase (6HNACMO), EC 1.14.13.114
   6-Hydroxynicotinate + 2 H+ + Nicotinamide adenine dinucleotide - reduced + O2 => CO2 + 2,5-Dihydroxypyridine + H2O + Nicotinamide adenine dinucleotide  (cytosol)
   Genes: k141_102_86

3. 2 5 dihydroxypyridine dioxygenase (PYRDOX), EC 1.13.11.9
   2,5-Dihydroxypyridine + O2 => H+ + N-Formyl maleamic acid  (cytosol)

4. N Formyl maleate deformylase (NFMLDF), EC 3.5.1.106
   H2O + N-Formyl maleamic acid => Formate + H+ + Maleamate  (cytosol)

5. Pyrazinamidase (PYRZAM), EC 3.5.1.107
   H2O + Maleamate => Maleate + Ammonium  (cytosol)

6. Maleate cis trans isomerase (MALEI), EC 5.2.1.1
   Maleate <=> Fumarate  (cytosol)